Cardiolipin Biosynthesis CL(i-13:0/i-16:0/i-15:0/i-21:0) (SMP0058362, PW059287)

Organism: Homo sapiens
Category: Disease

Summary
Cardiolipin (CL) is an important component of the inner mitochondrial membrane where it constitutes about 20% of the total lipid composition. It is essential for the optimal function of numerous enzymes that are involved in mitochondrial energy metabolism. (Wikipedia) Cardiolipin biosynthesis occurs mainly in the mitochondria, but there also exists an alternative synthesis route for CDP-diacylglycerol that takes place in the endoplasmic reticulum. This second route may supplement this pathway. All membrane-localized enzymes are coloured dark green in the image. First, dihydroxyacetone phosphate (or glycerone phosphate) from glycolysis is used by the cytosolic enzyme glycerol-3-phosphate dehydrogenase [NAD(+)] to synthesize sn-glycerol 3-phosphate. Second, the mitochondrial outer membrane enzyme glycerol-3-phosphate acyltransferase esterifies an acyl-group to the sn-1 position of sn-glycerol 3-phosphate to form 1-acyl-sn-glycerol 3-phosphate (lysophosphatidic acid or LPA). Third, the enzyme 1-acyl-sn-glycerol-3-phosphate acyltransferase converts LPA into phosphatidic acid (PA or 1,2-diacyl-sn-glycerol 3-phosphate) by esterifying an acyl-group to the sn-2 position of the glycerol backbone. PA is then transferred to the inner mitochondrial membrane to continue cardiolipin synthesis. Fourth, magnesium-dependent phosphatidate cytidylyltransferase catalyzes the conversion of PA into CDP-diacylglycerol. Fifth, CDP-diacylglycerol--glycerol-3-phosphate 3-phosphatidyltransferase synthesizes phosphatidylglycerophosphate (PGP). Sixth, phosphatidylglycerophosphatase and protein-tyrosine phosphatase dephosphorylates PGP to form phosphatidylglycerol (PG). Last, cardiolipin synthase catalyzes the synthesis of cardiolipin by transferring a phosphatidyl group from a second CDP-diacylglycerol to PG. It requires a divalent metal cation cofactor. Newly synthesized cardiolipins undergo remodeling, a process carried out by the enzyme tafazzin. A mutated tafazzin gene disrupts this post-synthetic remodeling and causes Barth syndrome (BTHS), an X-linked human disease (PMID: 16973164). BTHS patients seem to lack acyl specificity and consequently, many potential cardiolipin species can exist (PMID: 16226238).

Reactions and transport
1. NADH + Dihydroxyacetone phosphate + Hydrogen Ion => NAD + Glycerol 3-phosphate; enzyme: Glycerol-3-phosphate dehydrogenase [NAD(+)], cytoplasmic (GPD1)
2. Isotridecanoyl-CoA + Glycerol 3-phosphate => Coenzyme A + LPA(i-13:0/0:0); enzyme: Glycerol-3-phosphate acyltransferase 1, mitochondrial (GPAM)
3. LPA(i-13:0/0:0) + Isohexadecanoyl-CoA => Coenzyme A + PA(i-13:0/i-16:0); enzyme: 1-acyl-sn-glycerol-3-phosphate acyltransferase epsilon (AGPAT5)
4. PA(i-13:0/i-16:0) + Cytidine triphosphate => CDP-DG(i-13:0/i-16:0) + Pyrophosphate; enzyme: Phosphatidate cytidylyltransferase 2 (CDS2); EC 2.7.7.41
5. CDP-DG(i-13:0/i-16:0) + Glycerol 3-phosphate => Cytidine monophosphate + PGP(i-13:0/i-16:0); enzyme: CDP-diacylglycerol--glycerol-3-phosphate 3-phosphatidyltransferase, mitochondrial (PGS1); EC 2.7.8.5
6. Water + PGP(i-13:0/i-16:0) => PG(i-13:0/i-16:0) + Phosphate; enzyme: Phosphatidylglycerophosphatase and protein-tyrosine phosphatase 1 (PTPMT1)
7. PG(i-13:0/i-16:0) + CDP-DG(i-15:0/i-21:0) => Cytidine monophosphate + CL(i-13:0/i-16:0/i-15:0/i-21:0); enzyme: Cardiolipin synthase (CRLS1)

Linked pathways
Glycolysis via Dihydroxyacetone phosphate

Proteins
Phosphatidate cytidylyltransferase 2 (CDS2, O95674); Cardiolipin synthase (CRLS1, Q9UJA2); CDP-diacylglycerol--glycerol-3-phosphate 3-phosphatidyltransferase, mitochondrial (PGS1, Q32NB8); Glycerol-3-phosphate acyltransferase 1, mitochondrial (GPAM, Q9HCL2); Glycerol-3-phosphate dehydrogenase [NAD(+)], cytoplasmic (GPD1, P21695); Phosphatidylglycerophosphatase and protein-tyrosine phosphatase 1 (PTPMT1, Q8WUK0); 1-acyl-sn-glycerol-3-phosphate acyltransferase epsilon (AGPAT5, Q9NUQ2)

Metabolites
CDP-DG(i-13:0/i-16:0); CDP-DG(i-15:0/i-21:0); CL(i-13:0/i-16:0/i-15:0/i-21:0); Coenzyme A; Cytidine monophosphate; Cytidine triphosphate; Dihydroxyacetone phosphate; Glycerol 3-phosphate; Hydrogen Ion; Isohexadecanoyl-CoA; Isotridecanoyl-CoA; LPA(i-13:0/0:0); NAD; NADH; PA(i-13:0/i-16:0); PG(i-13:0/i-16:0); PGP(i-13:0/i-16:0); Phosphate; Pyrophosphate; Water

References
PMID 16678169, PMID 21173190, PMID 22409430, PMID 18238778, PMID 16460752, PMID 24549054, PMID 7772607, PMID 14702039, PMID 17974005